A KEGG organism pathway
Organism: Listeria monocytogenes serotype 7 SLCC2482 (Prokaryotes > Bacteria > Bacilli > Listeria)
Derived from the reference map by orthology, which does not show that the pathway is active here.

## Reaction sequence 1
Step 1: Oxaloacetate + Acetyl-CoA <=> Citrate. Citrate + CoA <=> Acetyl-CoA + H2O + Oxaloacetate (R00351, EC 2.3.3.1, 2.3.3.5). Catalysed by citrate synthase: citZ (LMOSLCC2482_1624).
Step 2: Citrate <=> Isocitrate. Citrate <=> cis-Aconitate + H2O (R01325, EC 4.2.1.3). Catalysed by aconitate hydratase: acnA (LMOSLCC2482_1702). Then: Isocitrate <=> cis-Aconitate + H2O (R01900, EC 4.2.1.3). Catalysed by aconitate hydratase: acnA. Alternatively: Citrate <=> Isocitrate (R01324, EC 4.2.1.3). Catalysed by aconitate hydratase: acnA.
Step 3: Isocitrate => 2-Oxoglutarate. Isocitrate + NADP+ <=> Oxalosuccinate + NADPH + H+ (R01899, EC 1.1.1.42). Catalysed by isocitrate dehydrogenase: citC (LMOSLCC2482_1623). Then: Oxalosuccinate <=> 2-Oxoglutarate + CO2 (R00268, EC 1.1.1.42). Catalysed by isocitrate dehydrogenase: citC. Alternatively: Isocitrate + NADP+ <=> 2-Oxoglutarate + CO2 + NADPH + H+ (R00267, EC 1.1.1.42). Catalysed by isocitrate dehydrogenase: citC.

## Reaction sequence 2
Step 1: Pyruvate + Thiamin diphosphate => 2-(alpha-Hydroxyethyl)thiamine diphosphate. Pyruvate + Thiamin diphosphate <=> 2-(alpha-Hydroxyethyl)thiamine diphosphate + CO2 (R00014, EC 1.2.4.1). Catalysed by pyruvate dehydrogenase E1 component subunit alpha: pdhA (LMOSLCC2482_1099); pyruvate dehydrogenase E1 component subunit beta: pdhB (LMOSLCC2482_1100).
Step 2: 2-(alpha-Hydroxyethyl)thiamine diphosphate + Enzyme N6-(lipoyl)lysine <=> [Dihydrolipoyllysine-residue acetyltransferase] S-acetyldihydrolipoyllysine + Thiamin diphosphate (R03270, EC 1.2.4.1). Catalysed by pyruvate dehydrogenase E1 component subunit alpha: pdhA; pyruvate dehydrogenase E1 component subunit beta: pdhB.
Step 3: [Dihydrolipoyllysine-residue acetyltransferase] S-acetyldihydrolipoyllysine <=> Acetyl-CoA + Enzyme N6-(dihydrolipoyl)lysine. Acetyl-CoA + Enzyme N6-(dihydrolipoyl)lysine <=> CoA + [Dihydrolipoyllysine-residue acetyltransferase] S-acetyldihydrolipoyllysine (R02569, EC 2.3.1.12). Catalysed by pyruvate dehydrogenase E2 component (dihydrolipoyllysine-residue acetyltransferase): pdhC (LMOSLCC2482_1101).
  Alternative to steps 1-3: Pyruvate => Acetyl-CoA. Pyruvate + CoA + NAD+ <=> Acetyl-CoA + CO2 + NADH + H+ (R00209, EC 1.2.1.104). Catalysed by pyruvate dehydrogenase E1 component subunit alpha: pdhA; pyruvate dehydrogenase E1 component subunit beta: pdhB; dihydrolipoyl dehydrogenase: pdhD (LMOSLCC2482_1102), LMOSLCC2482_1423; pyruvate dehydrogenase E2 component (dihydrolipoyllysine-residue acetyltransferase): pdhC. Alternatively: 2 Reduced ferredoxin + Acetyl-CoA + CO2 + 2 H+ <=> 2 Oxidized ferredoxin + Pyruvate + CoA (R01196, EC 1.2.7.1). Catalysed by pyruvate-ferredoxin/flavodoxin oxidoreductase: LMOSLCC2482_0870. Alternatively: Pyruvate + CoA + Oxidized flavodoxin <=> Acetyl-CoA + CO2 + Reduced flavodoxin (R10866, EC 1.2.8.1). Catalysed by pyruvate-ferredoxin/flavodoxin oxidoreductase: LMOSLCC2482_0870.
Step 4: Enzyme N6-(dihydrolipoyl)lysine <=> Enzyme N6-(lipoyl)lysine. Enzyme N6-(dihydrolipoyl)lysine + NAD+ <=> Enzyme N6-(lipoyl)lysine + NADH + H+ (R07618, EC 1.8.1.4). Catalysed by dihydrolipoyl dehydrogenase: pdhD, LMOSLCC2482_1423.

## Further reactions
  Fumarate <=> (S)-Malate. (S)-Malate <=> Fumarate + H2O (R01082, EC 4.2.1.2). Catalysed by fumarate hydratase, class II: fumC (LMOSLCC2482_2291).
  Pyruvate => Oxaloacetate. ATP + Pyruvate + HCO3- <=> ADP + Orthophosphate + Oxaloacetate (R00344, EC 6.4.1.1). Catalysed by pyruvate carboxylase: pycA (LMOSLCC2482_1115).

## Compounds on the reference map, across all species
Pyruvate; Acetyl-CoA; 2-Oxoglutarate; Oxaloacetate; Succinate; Thiamin diphosphate; Phosphoenolpyruvate; Succinyl-CoA; Fumarate; (S)-Malate; Citrate; Isocitrate; cis-Aconitate; 2-(alpha-Hydroxyethyl)thiamine diphosphate; Oxalosuccinate; 3-Carboxy-1-hydroxypropyl-ThPP; Enzyme N6-(lipoyl)lysine; Enzyme N6-(dihydrolipoyl)lysine; [Dihydrolipoyllysine-residue succinyltransferase] S-succinyldihydrolipoyllysine; [Dihydrolipoyllysine-residue acetyltransferase] S-acetyldihydrolipoyllysine

The pathway described above: Citrate cycle (TCA cycle) - Listeria monocytogenes serotype 7 SLCC2482
KEGG pathway lmz00020
Class: Metabolism > Carbohydrate metabolism

The citrate cycle (TCA cycle, Krebs cycle) is an important aerobic pathway for the final steps of the oxidation of carbohydrates and fatty acids. The cycle starts with acetyl-CoA, the activated form of acetate, derived from glycolysis and pyruvate oxidation for carbohydrates and from beta oxidation of fatty acids. The two-carbon acetyl group in acetyl-CoA is transferred to the four-carbon compound of oxaloacetate to form the six-carbon compound of citrate. In a series of reactions two carbons in citrate are oxidized to CO2 and the reaction pathway supplies NADH for use in the oxidative phosphorylation and other metabolic processes. The pathway also supplies important precursor metabolites including 2-oxoglutarate. At the end of the cycle the remaining four-carbon part is transformed back to oxaloacetate. According to the genome sequence data, many organisms seem to lack genes for the full cycle, but contain genes for specific segments.

## Modules complete in this genome
  Citrate cycle, first carbon oxidation, oxaloacetate => 2-oxoglutarate (M00010)
  Pyruvate oxidation, pyruvate => acetyl-CoA (M00307)

## Related pathways
  Glycolysis / Gluconeogenesis; Fatty acid biosynthesis; Fatty acid degradation; Oxidative phosphorylation; Arginine biosynthesis; Alanine, aspartate and glutamate metabolism; Valine, leucine and isoleucine degradation; Tyrosine metabolism; D-Amino acid metabolism; Glyoxylate and dicarboxylate metabolism
